Pathway: Microbial metabolism in diverse environments - Corynebacterium mustelae (part 1 of 2)
KEGG pathway cmv01120
Organism: Corynebacterium mustelae (Prokaryotes > Bacteria > Actinomycetota > Corynebacterium)
Derived from the reference map by orthology, which does not show that the pathway is active here.
Class: Pathway map

Pentose phosphate pathway (Pentose phosphate cycle) (module M00004, complete in this genome):
Step 1: beta-D-Glucose 6-phosphate <=> D-Glucono-1,5-lactone 6-phosphate. beta-D-Glucose 6-phosphate + NADP+ <=> D-Glucono-1,5-lactone 6-phosphate + NADPH + H+ (R02736, EC 1.1.1.363, 1.1.1.49). Catalysed by glucose-6-phosphate 1-dehydrogenase: zwf (CMUST_08400). Alternatively: beta-D-Glucose 6-phosphate + NAD+ <=> D-Glucono-1,5-lactone 6-phosphate + NADH + H+ (R10907, EC 1.1.1.363). Catalysed by glucose-6-phosphate 1-dehydrogenase: zwf.
Step 2: D-Glucono-1,5-lactone 6-phosphate <=> 6-Phospho-D-gluconate. D-Glucono-1,5-lactone 6-phosphate + H2O <=> 6-Phospho-D-gluconate (R02035, EC 3.1.1.31). Catalysed by 6-phosphogluconolactonase: pgl (CMUST_08410).
Step 3: 6-Phospho-D-gluconate <=> D-Ribulose 5-phosphate. 6-Phospho-D-gluconate + NADP+ <=> D-Ribulose 5-phosphate + CO2 + NADPH + H+ (R01528, EC 1.1.1.44). Catalysed by 6-phosphogluconate dehydrogenase: CMUST_07860. Alternatively: 6-Phospho-D-gluconate + NAD+ <=> D-Ribulose 5-phosphate + CO2 + NADH + H+ (R10221, EC 1.1.1.343). Catalysed by 6-phosphogluconate dehydrogenase: CMUST_07860.
Step 4: D-Ribulose 5-phosphate <=> D-Xylulose 5-phosphate (R01529, EC 5.1.3.1). Catalysed by ribulose-phosphate 3-epimerase: rpe (CMUST_08465).
Step 5: From the product of step 3: D-Ribulose 5-phosphate <=> D-Ribose 5-phosphate. D-Ribose 5-phosphate <=> D-Ribulose 5-phosphate (R01056, EC 5.3.1.6). Catalysed by ribose 5-phosphate isomerase B: rpiB (CMUST_12195).
Step 6: D-Ribose 5-phosphate + D-Xylulose 5-phosphate <=> Sedoheptulose 7-phosphate + D-Glyceraldehyde 3-phosphate. Sedoheptulose 7-phosphate + D-Glyceraldehyde 3-phosphate <=> D-Ribose 5-phosphate + D-Xylulose 5-phosphate (R01641, EC 2.2.1.1). Catalysed by transketolase: tkt (CMUST_08390).
Step 7: Sedoheptulose 7-phosphate + D-Glyceraldehyde 3-phosphate <=> D-Erythrose 4-phosphate + D-Fructose 6-phosphate (R08575, EC 2.2.1.2). Catalysed by transaldolase: tal (CMUST_08395).
Step 8: D-Erythrose 4-phosphate + D-Xylulose 5-phosphate <=> D-Fructose 6-phosphate + D-Glyceraldehyde 3-phosphate. D-Fructose 6-phosphate + D-Glyceraldehyde 3-phosphate <=> D-Erythrose 4-phosphate + D-Xylulose 5-phosphate (R01067, EC 2.2.1.1). Catalysed by transketolase: tkt.
Step 9: D-Fructose 6-phosphate <=> alpha-D-Glucose 6-phosphate. alpha-D-Glucose 6-phosphate <=> D-Fructose 6-phosphate (R13199, EC 5.3.1.9). Catalysed by glucose-6-phosphate isomerase: pgi (CMUST_04860).
Step 10: alpha-D-Glucose 6-phosphate <=> beta-D-Glucose 6-phosphate (R02739, EC 5.3.1.9). Catalysed by glucose-6-phosphate isomerase: pgi.

Phosphate acetyltransferase-acetate kinase pathway, acetyl-CoA => acetate (module M00579, complete in this genome):
Step 1: Acetyl-CoA <=> Acetyl phosphate. Acetyl-CoA + Orthophosphate <=> CoA + Acetyl phosphate (R00230, EC 2.3.1.8). Catalysed by phosphate acetyltransferase: pta (CMUST_13575).
Step 2: Acetyl phosphate <=> Acetate. ATP + Acetate <=> ADP + Acetyl phosphate (R00315, EC 2.7.2.1). Catalysed by acetate kinase: ackA (CMUST_13570).

CAM (Crassulacean acid metabolism), dark (module M00168, complete in this genome):
Step 1: Phosphoenolpyruvate + CO2 <=> Oxaloacetate. Orthophosphate + Oxaloacetate <=> H2O + Phosphoenolpyruvate + CO2 (R00345, EC 4.1.1.31). Catalysed by phosphoenolpyruvate carboxylase: ppc (CMUST_08420).
Step 2: Oxaloacetate <=> (S)-Malate. (S)-Malate + NAD+ <=> Oxaloacetate + NADH + H+ (R00342, EC 1.1.1.37). Catalysed by malate dehydrogenase: mdh (CMUST_12145).

Reductive pentose phosphate cycle (Calvin cycle) (module M00165, partly present):
Step 1: CO2 + D-Ribulose 1,5-bisphosphate <=> 3-Phospho-D-glycerate. Reaction R00024. No gene is listed for this step.
Step 2: 3-Phospho-D-glycerate <=> 3-Phospho-D-glyceroyl phosphate. ATP + 3-Phospho-D-glycerate <=> ADP + 3-Phospho-D-glyceroyl phosphate (R01512, EC 2.7.2.3). Catalysed by phosphoglycerate kinase: pgk (CMUST_08430).
Step 3: 3-Phospho-D-glyceroyl phosphate <=> D-Glyceraldehyde 3-phosphate. D-Glyceraldehyde 3-phosphate + Orthophosphate + NAD+ <=> 3-Phospho-D-glyceroyl phosphate + NADH + H+ (R01061, EC 1.2.1.12). Catalysed by glyceraldehyde 3-phosphate dehydrogenase (phosphorylating): CMUST_05220, gap (CMUST_08435).
Step 4: D-Glyceraldehyde 3-phosphate <=> Glycerone phosphate (R01015, EC 5.3.1.1). Catalysed by triosephosphate isomerase (TIM): tpiA (CMUST_08425).
Step 5: D-Glyceraldehyde 3-phosphate + Glycerone phosphate <=> D-Fructose 1,6-bisphosphate. D-Fructose 1,6-bisphosphate <=> Glycerone phosphate + D-Glyceraldehyde 3-phosphate (R01068, EC 4.1.2.13). Catalysed by fructose-bisphosphate aldolase, class II: fba (CMUST_13625).
Step 6: D-Fructose 1,6-bisphosphate <=> D-Fructose 6-phosphate. D-Fructose 1,6-bisphosphate + H2O <=> D-Fructose 6-phosphate + Orthophosphate (R00762, EC 3.1.3.11). Catalysed by fructose-1,6-bisphosphatase II: glpX (CMUST_05625).
Step 7: D-Fructose 6-phosphate + D-Glyceraldehyde 3-phosphate <=> D-Erythrose 4-phosphate + D-Xylulose 5-phosphate. Reaction R01067 (tkt), as in step 8 of module M00004.
Step 8: D-Erythrose 4-phosphate + Glycerone phosphate <=> Sedoheptulose 1,7-bisphosphate. Sedoheptulose 1,7-bisphosphate <=> Glycerone phosphate + D-Erythrose 4-phosphate (R01829, EC 4.1.2.13). Catalysed by fructose-bisphosphate aldolase, class II: fba.
Step 9: From the product of step 7: D-Erythrose 4-phosphate + D-Fructose 6-phosphate <=> Sedoheptulose 7-phosphate + D-Glyceraldehyde 3-phosphate. Reaction R08575 (tal), as in step 7 of module M00004.
Step 10: From the product of step 8: Sedoheptulose 1,7-bisphosphate <=> Sedoheptulose 7-phosphate. Reaction R01845. No gene is listed for this step.
Step 11: Sedoheptulose 7-phosphate + D-Glyceraldehyde 3-phosphate <=> D-Ribose 5-phosphate + D-Xylulose 5-phosphate. Reaction R01641 (tkt), as in step 6 of module M00004.
Step 12: D-Ribose 5-phosphate <=> D-Ribulose 5-phosphate. Reaction R01056 (rpiB), as in step 5 of module M00004.
Step 13: From the product of step 11: D-Xylulose 5-phosphate <=> D-Ribulose 5-phosphate. Reaction R01529 (rpe), as in step 4 of module M00004.
Step 14: D-Ribulose 5-phosphate <=> D-Ribulose 1,5-bisphosphate. Reaction R01523. No gene is listed for this step.

Reductive citrate cycle (Arnon-Buchanan cycle) (module M00173, partly present):
Step 1: Acetyl-CoA <=> Pyruvate. Reaction R01196 or R10866. No gene is listed for this step.
Step 2: Pyruvate <=> Phosphoenolpyruvate. Reaction R00199 or R00206. No gene is listed for this step.
Step 3: Phosphoenolpyruvate <=> Oxaloacetate. Reaction R00345 (ppc), as in step 1 of module M00168.
- Alternative to steps 2-3: Pyruvate <=> Oxaloacetate. ATP + Pyruvate + HCO3- <=> ADP + Orthophosphate + Oxaloacetate (R00344, EC 6.4.1.1). Catalysed by pyruvate carboxylase: CMUST_03410.
Step 4: Oxaloacetate <=> (S)-Malate. Reaction R00342 (mdh), as in step 2 of module M00168.
Step 5: (S)-Malate <=> Fumarate. (S)-Malate <=> Fumarate + H2O (R01082, EC 4.2.1.2). Catalysed by fumarate hydratase, class II: fumC (CMUST_05620).
Step 6: Fumarate <=> Succinate. Quinone + Succinate <=> Hydroquinone + Fumarate (R02164, EC 1.3.5.1). Catalysed by succinate dehydrogenase flavoprotein subunit: sdhA (CMUST_01450); succinate dehydrogenase iron-sulfur subunit: CMUST_01455; succinate dehydrogenase cytochrome b subunit: sdhB (CMUST_01445).
Step 7: Succinate <=> Succinyl-CoA. Reaction R00405. No gene is listed for this step.
Step 8: Succinyl-CoA <=> 2-Oxoglutarate. Reaction R01197. No gene is listed for this step.
Step 9: 2-Oxoglutarate <=> Isocitrate. Isocitrate + NADP+ <=> 2-Oxoglutarate + CO2 + NADPH + H+ (R00267, EC 1.1.1.42). Catalysed by isocitrate dehydrogenase: icd (CMUST_03240).
Step 10: Isocitrate <=> cis-Aconitate. Isocitrate <=> cis-Aconitate + H2O (R01900, EC 4.2.1.3). Catalysed by aconitate hydratase: acn (CMUST_08280).
Step 11: cis-Aconitate <=> Citrate. Citrate <=> cis-Aconitate + H2O (R01325, EC 4.2.1.3). Catalysed by aconitate hydratase: acn.
Step 12: Citrate <=> (3S)-Citryl-CoA. Reaction R01322. No gene is listed for this step.
Step 13: (3S)-Citryl-CoA <=> Oxaloacetate + Acetyl-CoA. Reaction R00354. No gene is listed for this step.

Trans-cinnamate degradation, trans-cinnamate => acetyl-CoA (module M00545, partly present):
Step 1: trans-Cinnamate <=> cis-3-(3-Carboxyethenyl)-3,5-cyclohexadiene-1,2-diol. trans-Cinnamate + Oxygen + NADH + H+ <=> cis-3-(3-Carboxyethenyl)-3,5-cyclohexadiene-1,2-diol + NAD+ (R06783, EC 1.14.12.19). Catalysed by 3-phenylpropionate/trans-cinnamate dioxygenase ferredoxin reductase component: hcaD (CMUST_15090); 3-phenylpropionate/trans-cinnamate dioxygenase subunit alpha: hcaE (CMUST_15080); 3-phenylpropionate/trans-cinnamate dioxygenase ferredoxin component: CMUST_15085.
Step 2: cis-3-(3-Carboxyethenyl)-3,5-cyclohexadiene-1,2-diol <=> trans-2,3-Dihydroxycinnamate. cis-3-(3-Carboxyethenyl)-3,5-cyclohexadiene-1,2-diol + NAD+ <=> trans-2,3-Dihydroxycinnamate + NADH + H+ (R06785, EC 1.3.1.87). Catalysed by 2,3-dihydroxy-2,3-dihydrophenylpropionate dehydrogenase: hcaB (CMUST_15100).
Step 3: From the substrate of step 1: trans-Cinnamate => trans-3-Hydroxycinnamate. Reaction R06781. No gene is listed for this step.
Step 4: trans-3-Hydroxycinnamate <=> trans-2,3-Dihydroxycinnamate. Reaction R06787. No gene is listed for this step.
Step 5: trans-2,3-Dihydroxycinnamate <=> 2-Hydroxy-6-ketononatrienedioate. trans-2,3-Dihydroxycinnamate + Oxygen <=> 2-Hydroxy-6-ketononatrienedioate (R06788, EC 1.13.11.16). Catalysed by 2,3-dihydroxyphenylpropionate 1,2-dioxygenase: mhpB (CMUST_15055).
Step 6: 2-Hydroxy-6-ketononatrienedioate <=> 2-Hydroxy-2,4-pentadienoate. 2-Hydroxy-6-ketononatrienedioate + H2O <=> 2-Hydroxy-2,4-pentadienoate + Fumarate (R06789, EC 3.7.1.14). Catalysed by 2-hydroxy-6-oxonona-2,4-dienedioate hydrolase: CMUST_15050.
Step 7: 2-Hydroxy-2,4-pentadienoate <=> 4-Hydroxy-2-oxopentanoate. 2-Hydroxy-2,4-pentadienoate + H2O <=> 4-Hydroxy-2-oxopentanoate (R02601, EC 4.2.1.80). Catalysed by 2-keto-4-pentenoate hydratase: mhpD (CMUST_15060).
Step 8: 4-Hydroxy-2-oxopentanoate <=> Acetaldehyde. Acetaldehyde + Pyruvate <=> 4-Hydroxy-2-oxopentanoate (R00750, EC 4.1.3.39). Catalysed by 4-hydroxy 2-oxovalerate aldolase: CMUST_15070.
Step 9: Acetaldehyde <=> Acetyl-CoA. Acetaldehyde + CoA + NAD+ <=> Acetyl-CoA + NADH + H+ (R00228, EC 1.2.1.10). Catalysed by acetaldehyde dehydrogenase: CMUST_15065.

Methylcitrate cycle (module M00982, partly present):
Step 1: Oxaloacetate + Propanoyl-CoA <=> 2-Methylcitrate. Reaction R00931. No gene is listed for this step.
Step 2: 2-Methylcitrate <=> 2-Methyl-trans-aconitate. Reaction R11263. No gene is listed for this step.
Step 3: 2-Methyl-trans-aconitate <=> (Z)-But-2-ene-1,2,3-tricarboxylate. Reaction R11264. No gene is listed for this step.
Step 4: (Z)-But-2-ene-1,2,3-tricarboxylate <=> (2S,3R)-3-Hydroxybutane-1,2,3-tricarboxylate. (2S,3R)-3-Hydroxybutane-1,2,3-tricarboxylate <=> (Z)-But-2-ene-1,2,3-tricarboxylate + H2O (R04425, EC 4.2.1.99). Catalysed by aconitate hydratase A / 2-methylisocitrate dehydratase: acn.
Step 5: (2S,3R)-3-Hydroxybutane-1,2,3-tricarboxylate <=> Succinate. Reaction R00409. No gene is listed for this step.
Step 6: Succinate <=> Fumarate. Reaction R02164 (sdhA, CMUST_01455, sdhB), as in step 6 of module M00173.
Step 7: Fumarate <=> (S)-Malate. Reaction R01082 (fumC), as in step 5 of module M00173.
Step 8: (S)-Malate <=> Oxaloacetate. Reaction R00342 (mdh), as in step 2 of module M00168. Alternatively: (S)-Malate + Quinone <=> Oxaloacetate + Hydroquinone (R00361, EC 1.1.5.4). Catalysed by malate dehydrogenase (quinone): mqo (CMUST_09425).

Assimilatory sulfate reduction, sulfate => H2S (module M00176, partly present):
Step 1: Sulfate <=> Adenylyl sulfate. ATP + Sulfate <=> Diphosphate + Adenylyl sulfate (R00529, EC 2.7.7.4). Catalysed by sulfate adenylyltransferase subunit 1: CMUST_13860; sulfate adenylyltransferase subunit 2: mmcV (CMUST_13865).
Step 2: Adenylyl sulfate <=> 3'-Phosphoadenylyl sulfate. Reaction R00509. No gene is listed for this step.
Step 3: 3'-Phosphoadenylyl sulfate <=> Sulfite. Thioredoxin + 3'-Phosphoadenylyl sulfate <=> Thioredoxin disulfide + Sulfite + Adenosine 3',5'-bisphosphate (R02021, EC 1.8.4.8). Catalysed by phosphoadenosine phosphosulfate reductase: cysH (CMUST_13870).
Step 4: Sulfite <=> Hydrogen sulfide. Hydrogen sulfide + 6 Oxidized ferredoxin + 3 H2O <=> Sulfite + 6 Reduced ferredoxin + 6 H+ (R00859, EC 1.8.7.1). Catalysed by sulfite reductase (ferredoxin): sir2 (CMUST_13880).

Further reactions:
- Acetyl-CoA <=> Malonyl-CoA. ATP + Acetyl-CoA + HCO3- <=> ADP + Orthophosphate + Malonyl-CoA (R00742, EC 6.4.1.2). Catalysed by acetyl-CoA/propionyl-CoA/long-chain acyl-CoA carboxylase, biotin carboxylase, biotin carboxyl carrier protein: bccA (CMUST_03545).
- 3-Hydroxypropionyl-CoA <=> Propenoyl-CoA. 3-Hydroxypropionyl-CoA <=> Propenoyl-CoA + H2O (R03045, EC 4.2.1.17). Catalysed by enoyl-CoA hydratase: fadB1 (CMUST_05250).
- Propanoyl-CoA <=> (S)-Methylmalonyl-CoA. ATP + Propanoyl-CoA + HCO3- <=> ADP + Orthophosphate + (S)-Methylmalonyl-CoA (R01859, EC 6.4.1.3). Catalysed by acetyl-CoA/propionyl-CoA/long-chain acyl-CoA carboxylase, biotin carboxylase, biotin carboxyl carrier protein: bccA; propionyl-CoA/long-chain acyl-CoA carboxylase carboxyl transferase subunit: CMUST_03635, CMUST_03640; acyl-CoA carboxylase epsilon subunit: CMUST_03630.
- (S)-Methylmalonyl-CoA <=> (R)-Methylmalonyl-CoA. (R)-Methylmalonyl-CoA <=> (S)-Methylmalonyl-CoA (R02765, EC 5.1.99.1). Catalysed by methylmalonyl-CoA/ethylmalonyl-CoA epimerase: CMUST_06440.
- (R)-Methylmalonyl-CoA <=> Succinyl-CoA (R00833, EC 5.4.99.2). Catalysed by methylmalonyl-CoA mutase: mutB (CMUST_08220), mutA (CMUST_08225).
- Crotonoyl-CoA <=> (S)-3-Hydroxybutanoyl-CoA. (S)-3-Hydroxybutanoyl-CoA <=> Crotonoyl-CoA + H2O (R03026, EC 4.2.1.17). Catalysed by enoyl-CoA hydratase: fadB1.
- (S)-3-Hydroxybutanoyl-CoA <=> Acetoacetyl-CoA. (S)-3-Hydroxybutanoyl-CoA + NAD+ <=> Acetoacetyl-CoA + NADH + H+ (R01975, EC 1.1.1.35). Catalysed by 3-hydroxyacyl-CoA dehydrogenase: CMUST_11990.
- Acetoacetyl-CoA <=> Acetyl-CoA. 2 Acetyl-CoA <=> CoA + Acetoacetyl-CoA (R00238, EC 2.3.1.9). Catalysed by acetyl-CoA C-acetyltransferase: CMUST_05230, phbA (CMUST_11995).
- (2S)-Ethylmalonyl-CoA <=> (2R)-Ethylmalonyl-CoA (R09979, EC 5.1.99.1). Catalysed by methylmalonyl-CoA/ethylmalonyl-CoA epimerase: CMUST_06440.
- Oxaloacetate + Acetyl-CoA <=> Citrate. Citrate + CoA <=> Acetyl-CoA + H2O + Oxaloacetate (R00351, EC 2.3.3.1). Catalysed by citrate synthase: gltA (CMUST_04720).
- Isocitrate <=> Oxalosuccinate. Isocitrate + NADP+ <=> Oxalosuccinate + NADPH + H+ (R01899, EC 1.1.1.42). Catalysed by isocitrate dehydrogenase: icd.
- Oxalosuccinate <=> 2-Oxoglutarate. Oxalosuccinate <=> 2-Oxoglutarate + CO2 (R00268, EC 1.1.1.42). Catalysed by isocitrate dehydrogenase: icd.
- 2-Oxoglutarate <=> L-Glutamate. L-Glutamate + NADP+ + H2O <=> 2-Oxoglutarate + Ammonia + NADPH + H+ (R00248, EC 1.4.1.4). Catalysed by glutamate dehydrogenase (NADP+): gdh (CMUST_10250).
- 5-Aminopentanoate <=> 5-Oxopentanoate. 5-Aminopentanoate + 2-Oxoglutarate <=> 5-Oxopentanoate + L-Glutamate (R02274, EC 2.6.1.48). Catalysed by 4-aminobutyrate aminotransferase / (S)-3-amino-2-methylpropionate transaminase / 5-aminovalerate transaminase: gabT (CMUST_11915).
- 5-Oxopentanoate <=> Glutarate. 5-Oxopentanoate + NAD+ + H2O <=> Glutarate + NADH + H+ (R02401, EC 1.2.1.20). Catalysed by succinate-semialdehyde dehydrogenase / glutarate-semialdehyde dehydrogenase: gabD2 (CMUST_01575), gapD (CMUST_11920).
- Glutaryl-CoA <=> Crotonoyl-CoA. Glutaryl-CoA + Electron-transferring flavoprotein <=> Crotonoyl-CoA + Reduced electron-transferring flavoprotein + CO2 (R02488, EC 1.3.8.6). Catalysed by glutaryl-CoA dehydrogenase: fadE2 (CMUST_05275), CMUST_12000.
- Glycine <=> L-Serine. 5,10-Methylenetetrahydrofolate + Glycine + H2O <=> Tetrahydrofolate + L-Serine (R00945, EC 2.1.2.1). Catalysed by glycine hydroxymethyltransferase: glyA (CMUST_05560).
- D-Glycerate <=> 2-Phospho-D-glycerate. D-Glycerate + ATP <=> 2-Phospho-D-glycerate + ADP (R08572, EC 2.7.1.165). Catalysed by glycerate 2-kinase: CMUST_06220, CMUST_10255.
- 2-Phospho-D-glycerate <=> Phosphoenolpyruvate. 2-Phospho-D-glycerate <=> Phosphoenolpyruvate + H2O (R00658, EC 4.2.1.11). Catalysed by enolase 1/2/3: eno (CMUST_05465).
- 5-Carboxy-2-pentenoyl-CoA <=> (3S)-3-Hydroxyadipyl-CoA. 5-Carboxy-2-pentenoyl-CoA + H2O <=> (3S)-3-Hydroxyadipyl-CoA (R06942, EC 4.2.1.17). Catalysed by enoyl-CoA hydratase: fadB1.
- Acetate <=> Acetyl-CoA. ATP + Acetate + CoA <=> AMP + Diphosphate + Acetyl-CoA (R00235, EC 6.2.1.1). Catalysed by acetyl-CoA synthetase: CMUST_05265.
- Formate + Tetrahydrofolate <=> 10-Formyltetrahydrofolate. Tetrahydrofolate + Formate + ATP <=> ADP + Orthophosphate + 10-Formyltetrahydrofolate (R00943, EC 6.3.4.3). Catalysed by formate--tetrahydrofolate ligase: fhs (CMUST_08050).
- 10-Formyltetrahydrofolate <=> 5,10-Methenyltetrahydrofolate. 5,10-Methenyltetrahydrofolate + H2O <=> 10-Formyltetrahydrofolate + H+ (R01655, EC 3.5.4.9). Catalysed by methylenetetrahydrofolate dehydrogenase (NADP+) / methenyltetrahydrofolate cyclohydrolase: folD (CMUST_03015).
- 5,10-Methenyltetrahydrofolate <=> 5,10-Methylenetetrahydrofolate. 5,10-Methylenetetrahydrofolate + NADP+ <=> 5,10-Methenyltetrahydrofolate + NADPH (R01220, EC 1.5.1.5). Catalysed by methylenetetrahydrofolate dehydrogenase (NADP+) / methenyltetrahydrofolate cyclohydrolase: folD.
- 5,10-Methylenetetrahydrofolate <=> 5-Methyltetrahydrofolate. 5-Methyltetrahydrofolate + NAD+ <=> 5,10-Methylenetetrahydrofolate + NADH + H+ (R07168, EC 1.5.1.54). Catalysed by methylenetetrahydrofolate reductase (NADH): CMUST_10920.
- (2R)-3-Sulfolactate <=> 3-Sulfopyruvate. (2R)-3-Sulfolactate + NAD+ <=> 3-Sulfopyruvate + NADH + H+ (R07136, EC 1.1.1.37). Catalysed by malate dehydrogenase: mdh.
- L-Aspartate <=> 4-Phospho-L-aspartate. ATP + L-Aspartate <=> ADP + 4-Phospho-L-aspartate (R00480, EC 2.7.2.4). Catalysed by aspartate kinase: lysC (CMUST_00925).
- 4-Phospho-L-aspartate <=> L-Aspartate 4-semialdehyde. L-Aspartate 4-semialdehyde + Orthophosphate + NADP+ <=> 4-Phospho-L-aspartate + NADPH + H+ (R02291, EC 1.2.1.11). Catalysed by aspartate-semialdehyde dehydrogenase: asd (CMUST_00935).
- Ascorbate <=> L-Ascorbate 6-phosphate. Protein N(pi)-phospho-L-histidine + Ascorbate <=> Protein histidine + L-Ascorbate 6-phosphate (R07671, EC 2.7.1.194). Catalysed by ascorbate PTS system EIIA or EIIAB component: CMUST_12885; ascorbate PTS system EIIC component: ulaA (CMUST_12880).
